Path2Models BMID000000140539: Arginine and proline metabolism
Organism: Weissella koreensis (strain KACC 15510)
19 reactions and 15 genes.
The model assigns no subsystems; reactions are grouped by the KEGG pathway of their KEGG reaction, so a group may be only a fragment of its pathway. Arrows are two-way because the pipeline did not curate directions.

reaction | equation | compartment | EC | gene rule | PMID
MNXR32767_i: L-Glutamate:ammonia ligase (ADP-forming) | H(+) + L-glutamine zwitterion + ADP + phosphate <-> NH4(+) + ATP + L-glutamate | intracellular | 6.3.1.2 | glnA [WKK_04720] or MetaCyc_GH3T_981_MONOMER | -
MNXR32746_i: L-Glutamine amidohydrolase | H2O + L-glutamine zwitterion <-> NH4(+) + L-glutamate | intracellular | 1.4.1.13, 1.4.7.1, 3.5.1.2, 3.5.1.38, 4.3.3.6, 6.3.5.4, 6.3.5.5 | glnA [WKK_04720] or MetaCyc_GH3T_1299_MONOMER or MetaCyc_GH3T_1300_MONOMER | -
MNXR1064_i: ATP:carbamate phosphotransferase | 2 H(+) + carbamoyl phosphate(2-) + ADP <-> CO(2) + NH4(+) + ATP | intracellular | 2.7.2.2 | arcC [WKK_03985] or MetaCyc_GH3T_817_MONOMER | -
MNXR6370_i: Carbon-dioxide:ammonia ligase (ADP-forming,carbamate-phosphorylating) | 3 H(+) + carbamoyl phosphate(2-) + 2 ADP + phosphate <-> CO(2) + NH4(+) + H2O + 2 ATP | intracellular | 6.3.4.16 | arcC [WKK_03985] or MetaCyc_GH3T_1299_MONOMER or MetaCyc_GH3T_1300_MONOMER | -
MNXR777_i: L-Arginine iminohydrolase | H2O + L-argininium(1+) <-> NH4(+) + L-citrulline zwitterion | intracellular | 3.5.3.15, 3.5.3.6 | arcA [WKK_03970] or MetaCyc_GH3T_814_MONOMER | -
MNXR3940_i: Carbamoyl-phosphate:L-ornithine carbamoyltransferase | H(+) + L-citrulline zwitterion + phosphate <-> L-ornithinium(1+) + carbamoyl phosphate(2-) | intracellular | 2.1.3.3 | argF [WKK_03975] or MetaCyc_GH3T_815_MONOMER | -
MNXR7577_i: L-Arginine,NADPH:oxygen oxidoreductase (nitric-oxide-forming) | 4 H2O + 2 L-citrulline zwitterion + 2 nitric oxide + 3 NADP(+) <-> H(+) + 4 dioxygen + 3 NADPH + 2 L-argininium(1+) | intracellular | 1.14.13.165, 1.14.13.39 | arcA [WKK_03970] | -
MNXR782_i: 2-(Nomega-L-arginino)succinate arginine-lyase (fumarate-forming) | L-argininium(1+) + fumarate(2-) <-> (N(omega)-L-arginino)succinate(1-) | intracellular | 4.3.2.1 | MetaCyc_GH3T_1261_MONOMER | -
MNXR783_i: L-Citrulline:L-aspartate ligase (AMP-forming) | H(+) + diphosphate(3-) + AMP + (N(omega)-L-arginino)succinate(1-) <-> L-citrulline zwitterion + ATP + L-aspartate(1-) | intracellular | 6.3.4.5 | - | -
MNXR5481_i: Creatinine iminohydrolase | H(+) + creatinine + H2O <-> NH4(+) + N-methylhydantoin | intracellular | 3.5.4.1, 3.5.4.21 | codA [WKK_05060] | -
MNXR4062_i: L-Proline:NAD+ 5-oxidoreductase | H(+) + H(+) + NADH(2-) + (S)-1-pyrroline-5-carboxylate <-> L-proline + NAD(+) | intracellular | 1.5.1.2, 1.5.99.8 | WKK_RS02235 [WKK_02240] | -
MNXR3011_i: trans-4-Hydroxy-L-proline:NAD+ 5-oxidoreductase | H(+) + H(+) + NADH(2-) + 1-pyrroline-3-hydroxy-5-carboxylate <-> NAD(+) + trans-4-hydroxy-L-proline zwitterion | intracellular | 1.5.1.12, 1.5.1.2 | WKK_RS02235 [WKK_02240] | -
MNXR3012_i: trans-4-Hydroxy-L-proline:NADP+ 5-oxidoreductase | H(+) + H(+) + NADPH + 1-pyrroline-3-hydroxy-5-carboxylate <-> NADP(+) + trans-4-hydroxy-L-proline zwitterion | intracellular | 1.5.1.12, 1.5.1.2 | WKK_RS02235 [WKK_02240] | -
MNXR59472_i: trans-4-Hydroxy-L-proline:(acceptor) oxidoreductase | H(+) + FADH2 + 1-pyrroline-3-hydroxy-5-carboxylate <-> trans-4-hydroxy-L-proline zwitterion + FAD | intracellular | 1.5.-.-, 1.5.1.12, 1.5.99.8 | WKK_RS02235 [WKK_02240] | -
MNXR55820_i: L-Proline:NADP+ 5-oxidoreductase | 2 H(+) + (S)-1-pyrroline-5-carboxylate + NADPH <-> L-proline + NADP(+) | intracellular | 1.5.1.2 | WKK_RS02235 [WKK_02240] or MetaCyc_GH3T_461_MONOMER | -
MNXR56693_i: L-proline:(acceptor) oxidoreductase | H(+) + AH2 + (S)-1-pyrroline-5-carboxylate <-> L-proline + an oxidized electron acceptor | intracellular | 1.5.99.8 | WKK_RS02235 [WKK_02240] | -
MNXR2453_i: R03314 | H(+) + H2O + (S)-1-pyrroline-5-carboxylate <-> L-glutamic 5-semialdehyde zwitterion | intracellular | - | - | -
MNXR4515_i: acetyl-CoA:putrescine N-acetyltransferase | H(+) + N-acetylputrescinium + CoA <-> putrescine + acetyl-CoA(4-) | intracellular | 2.3.1.57 | WKK_RS01030 [WKK_01060] | -
MNXR6538_i: N-Acetylputrescine acetylhydrolase | putrescine + acetate <-> N-acetylputrescinium + H2O | intracellular | 3.5.1.62 | WKK_RS01030 [WKK_01060] | -

Genes: arcC, MetaCyc_GH3T_817_MONOMER, glnA, MetaCyc_GH3T_981_MONOMER, argF, MetaCyc_GH3T_815_MONOMER, WKK_RS02235, MetaCyc_GH3T_461_MONOMER, WKK_RS01030, arcA, MetaCyc_GH3T_814_MONOMER, codA, MetaCyc_GH3T_1299_MONOMER, MetaCyc_GH3T_1300_MONOMER, MetaCyc_GH3T_1261_MONOMER